Pathway: Efferocytosis - Brucella ceti TE10759-12
KEGG pathway bcet04148
Organism: Brucella ceti TE10759-12 (Prokaryotes > Bacteria > Alphaproteobacteria > Brucella)
The steps and any description are KEGG's general ones. This genome's genes are matched to them by orthology.
Only part of this genome's gene assignments is listed here.
Class: Cellular Processes > Transport and catabolism

Genes:
  V910_100467: ubiquinol-cytochrome C reductase IRON-sulfur subunit [K00411; EC 7.1.1.8]
  V910_200392: arginase [K01476; EC 3.5.3.1]
  V910_201097: ornithine decarboxylase [K01581; EC 4.1.1.17]
